Context-specific HBEC model from Recon3D via FASTCORE (MSBIDynamics/HMPV-Host-VBOF): Transport, mitochondrial (part 2 of 2)
Organism: Homo sapiens
248 reactions and 45 genes.

- Isovalerylglycine [mitochondrion] → Isovalerylglycine [cytoplasm]. Isovalerylglycine Transport, Mitochondrial, no gene assigned.
- 2-Methyl-3-Oxo-Valerate [mitochondrion] → 2-Methyl-3-Oxo-Valerate [cytoplasm]. Transport of 2-Methyl-3-Oxo-Valerate, Mitochondrial, no gene assigned. no evidence found for such a reaction, difussion is assumed, as detected in urine (HMDB00408).
- H+ [cytoplasm] + 7Z,10Z-Hexadecadienoic Acid [mitochondrion] → H+ [mitochondrion] + 7Z,10Z-Hexadecadienoic Acid [cytoplasm]. Transport of 7Z, 10Z-Hexadecadienoic Acid into Cytosol, encoded by UCP1. PMID 20388489, 18628202, 11446442, 10428973.
- H+ [cytoplasm] + (Z,Z,Z)-7,10,13-Hexadecatrienoic Acid [mitochondrion] → H+ [mitochondrion] + (Z,Z,Z)-7,10,13-Hexadecatrienoic Acid [cytoplasm]. Transport of 7, 10, 13-Hexadecatrienoic Acid into Cytosol, encoded by UCP1. PMID 20388489, 18628202, 11446442, 10428973.
- H+ [cytoplasm] + Trans-Delta-2-Heptadecanoic Acid [mitochondrion] → H+ [mitochondrion] + Trans-Delta-2-Heptadecanoic Acid [cytoplasm]. Transport of Trans-Delta-2-Heptadecanoic Acid, Mitochondrial, encoded by UCP1. PMID 20388489, 18628202, 11446442, 10428973.
- H+ [cytoplasm] + 5,8,11,14,17-Eicosapentenoic Acid [mitochondrion] → H+ [mitochondrion] + 5,8,11,14,17-Eicosapentenoic Acid [cytoplasm]. Transport of 5, 8, 11, 14, 17-Eicosapentenoic Acid, Mitochondrial, encoded by UCP1. PMID 20388489, 18628202, 11446442, 10428973.
- (9Z,12Z,15Z,18Z)-Tetracosatetraenoyl Coenzyme A [cytoplasm] ⇌ (9Z,12Z,15Z,18Z)-Tetracosatetraenoyl Coenzyme A [mitochondrion]. Fatty Acid Intracellular Transport, Mitochondrial, no gene assigned.
- Tetracosa-6,9,12,15,18-All-Cis-Pentaenoyl Coenzyme A [cytoplasm] ⇌ Tetracosa-6,9,12,15,18-All-Cis-Pentaenoyl Coenzyme A [mitochondrion]. Fatty Acid Intracellular Transport, Mitochondrial, no gene assigned.
- (9Z,12Z,15Z,18Z,21Z)-Tetracosapentaenoyl Coenzyme A [cytoplasm] ⇌ (9Z,12Z,15Z,18Z,21Z)-Tetracosapentaenoyl Coenzyme A [mitochondrion]. Fatty Acid Intracellular Transport, Mitochondrial, no gene assigned.
- Pentanoyl Coenzyme A [cytoplasm] ⇌ Pentanoyl Coenzyme A [mitochondrion]. HMR 0166, no gene assigned.
- Heptanoyl Coenzyme A [cytoplasm] ⇌ Heptanoyl Coenzyme A [mitochondrion]. HMR 0172, no gene assigned.
- Undecanoyl Coenzyme A [cytoplasm] ⇌ Undecanoyl Coenzyme A [mitochondrion]. HMR 0185, no gene assigned.
- Cardiolipin [cytoplasm] ⇌ Cardiolipin [mitochondrion]. HMR 0587, no gene assigned.
- 5(S)-Hydroperoxyeicosatetraenoic Acid [cytoplasm] ⇌ 5(S)-Hydroperoxyeicosatetraenoic Acid [mitochondrion]. HMR 0962, no gene assigned.
- 5-Oxo-6-Trans-Leukotriene B4 [cytoplasm] ⇌ 5-Oxo-6-Trans-Leukotriene B4 [mitochondrion]. HMR_1145, no gene assigned.
- 3-Oxo-10(R)-Hydroxy-Octadeca-6E,8E,12Z-Trienoate [cytoplasm] ⇌ 3-Oxo-10(R)-Hydroxy-Octadeca-6E,8E,12Z-Trienoate [mitochondrion]. HMR_1173, no gene assigned.
- 3-Oxo-10(S)-Hydroxy-Octadeca-6E,8E,12Z-Trienoate [cytoplasm] ⇌ 3-Oxo-10(S)-Hydroxy-Octadeca-6E,8E,12Z-Trienoate [mitochondrion]. HMR_1215, no gene assigned.
- 20-COOH-10,11-Dihydro-Leukotriene B4 [cytoplasm] ⇌ 20-COOH-10,11-Dihydro-Leukotriene B4 [mitochondrion]. HMR 1243, no gene assigned.
- 10,11-Dihydro-12-Epi-Leukotriene B4 [cytoplasm] ⇌ 10,11-Dihydro-12-Epi-Leukotriene B4 [mitochondrion]. HMR 1284, no gene assigned.
- (25R)-3Alpha,7Alpha,12Alpha-Trihydroxy-5Beta-Cholestan-26-Oyl Coenzyme A [cytoplasm] ⇌ (25R)-3Alpha,7Alpha,12Alpha-Trihydroxy-5Beta-Cholestan-26-Oyl Coenzyme A [mitochondrion]. 7Alpha-Hydroxycholest-4-En-3-One 12Alpha-Hydroxylase, encoded by CYP8B1. PMID 12543708.
- Cholate [mitochondrion] → Cholate [cytoplasm]. Cholate Coenzyme A Ligase, encoded by SLC27A5 or SLC27A2. PMID 12543708.
- 3Alpha,7Alpha-Dihydroxy-5Beta-Cholestanate [cytoplasm] ⇌ 3Alpha,7Alpha-Dihydroxy-5Beta-Cholestanate [mitochondrion]. Propanoyl Coenzyme A C-Acyltransferase, encoded by ACAA1 or HADHB or MYO5B or ACAA2. PMID 12543708.
- Estrone-2,3-Quinone [cytoplasm] ⇌ Estrone-2,3-Quinone [mitochondrion]. HMR_2065, no gene assigned.
- Estrone-3,4-Quinone [cytoplasm] ⇌ Estrone-3,4-Quinone [mitochondrion]. HMR_2080, no gene assigned.
- H+ [cytoplasm] + 17Beta-Estradiol-3,4-Quinone [cytoplasm] ⇌ H+ [mitochondrion] + 17Beta-Estradiol-3,4-Quinone [mitochondrion]. HMR_2094, no gene assigned.
- 17Beta-Estradiol-2,3-Quinone [cytoplasm] ⇌ 17Beta-Estradiol-2,3-Quinone [mitochondrion]. HMR_2105, no gene assigned.
- H+ [cytoplasm] + Calciol [cytoplasm] ⇌ H+ [mitochondrion] + Calciol [mitochondrion]. HMR_2116, encoded by FOSL1.
- CoA + Dodecanoylcarnitine ⇌ L-Carnitine + Lauroyl Coenzyme A in the mitochondrion. Carnitine O-Acetyltransferase (EC 2.3.1.7), encoded by CRAT or CPT2.
- L-Carnitine [cytoplasm] + Malonyl-Carnitin [mitochondrion] ⇌ L-Carnitine [mitochondrion] + Malonyl-Carnitin [cytoplasm]. Facilitated Diffusion, no gene assigned. PMID 14598172, 1735445, 18406340, 1988962, 2351134, 2355017, 6361812, 7892212, 8132483.
- O-Acetylcarnitine [cytoplasm] + L-Carnitine [mitochondrion] ⇌ O-Acetylcarnitine [mitochondrion] + L-Carnitine [cytoplasm]. Mitochondrial Carrier (Mc) Tcdb:2.A.29.8.3, encoded by SLC25A20. PMID 14598172, 1735445, 18406340, 1988962, 2351134, 2355017, 6361812, 7892212, 8132483.
- L-Carnitine [cytoplasm] + C20:4 Carnitine [peroxisome] → C20:4 Carnitine [cytoplasm] + L-Carnitine [peroxisome]. Facilitated Diffusion, no gene assigned. PMID 14598172, 1735445, 18406340, 1988962, 2351134, 2355017, 6361812, 7892212, 8132483.
- L-Carnitine [cytoplasm] + C20:4 Carnitine [mitochondrion] ⇌ L-Carnitine [mitochondrion] + C20:4 Carnitine [cytoplasm]. HMR 2757, encoded by SLC22A9 or SLC22A1 or SLC25A20 or SLC25A29 or SLC22A4.
- L-Carnitine [mitochondrion] + Octanoyl Carnitine [cytoplasm] ⇌ L-Carnitine [cytoplasm] + Octanoyl Carnitine [mitochondrion]. Mitochondrial Carrier (Mc) Tcdb:2.A.29.8.3, encoded by SLC25A20. PMID 14598172, 1735445, 18406340, 1988962, 2351134, 2355017, 6361812, 7892212, 8132483.
- L-Carnitine [mitochondrion] + L-Palmitoylcarnitine [cytoplasm] ⇌ L-Carnitine [cytoplasm] + L-Palmitoylcarnitine [mitochondrion]. Mitochondrial Carrier (Mc) Tcdb:2.A.29.8.3, encoded by SLC25A20. PMID 14598172, 1735445, 18406340, 1988962, 2351134, 2355017, 6361812, 7892212, 8132483.
- L-Carnitine [mitochondrion] + Butyryl Carnitine [cytoplasm] ⇌ L-Carnitine [cytoplasm] + Butyryl Carnitine [mitochondrion]. Mitochondrial Carrier (Mc) Tcdb:2.A.29.8.3, encoded by SLC25A20. PMID 14598172, 1735445, 18406340, 1988962, 2351134, 2355017, 6361812, 7892212, 8132483.
- L-Carnitine [mitochondrion] + Hexadecenoate (N-C16:1) [cytoplasm] ⇌ L-Carnitine [cytoplasm] + Hexadecenoate (N-C16:1) [mitochondrion]. Transport of Hexadecenoate (N-C16:1) via Carnitine Antiport, Mitochondrial, no gene assigned. PMID 22041191. taken from adipocyte model
- L-Carnitine [cytoplasm] + Dodecanoylcarnitine [mitochondrion] ⇌ L-Carnitine [mitochondrion] + Dodecanoylcarnitine [cytoplasm]. HMR 2603, encoded by SLC22A9 or SLC22A1 or SLC25A20 or SLC25A29 or SLC22A4.
- L-Carnitine [cytoplasm] + Tridecanoylcarnitine [mitochondrion] ⇌ L-Carnitine [mitochondrion] + Tridecanoylcarnitine [cytoplasm]. HMR_2606, encoded by SLC22A9 or SLC22A1 or SLC25A20 or SLC25A29 or SLC22A4.
- CoA + Tridecanoylcarnitine ⇌ L-Carnitine + Tridecanoyl Coenzyme A in the mitochondrion. Carnitine O-Acetyltransferase (EC 2.3.1.7), encoded by CRAT or CPT2.
- L-Carnitine [cytoplasm] + Tetradecanoylcarnitine [mitochondrion] ⇌ L-Carnitine [mitochondrion] + Tetradecanoylcarnitine [cytoplasm]. HMR 2609, encoded by SLC22A9 or SLC22A1 or SLC25A20 or SLC25A29 or SLC22A4.
- CoA + Tetradecanoylcarnitine ⇌ L-Carnitine + Myristoyl Coenzyme A in the mitochondrion. Carnitine O-Acetyltransferase (EC 2.3.1.7), encoded by CRAT or CPT2.
- 2 H+ + L-Carnitine + 9E-Tetradecenoyl Coenzyme A ⇌ CoA + Tetradecenoylcarnitine(5) in the mitochondrion. Carnitine O-Acetyltransferase (EC 2.3.1.7), encoded by CRAT or CPT2.
- L-Carnitine [cytoplasm] + Tetradecenoylcarnitine(9) [mitochondrion] ⇌ L-Carnitine [mitochondrion] + Tetradecenoylcarnitine(9) [cytoplasm]. HMR 2621, encoded by SLC22A9 or SLC22A1 or SLC25A20 or SLC25A29 or SLC22A4.
- L-Carnitine + 5Z-Tetradecenoyl Coenzyme A ⇌ CoA + Tetradecenoylcarnitine(9) in the mitochondrion. Carnitine O-Acetyltransferase (EC 2.3.1.7), encoded by CRAT or CPT2.
- L-Carnitine [cytoplasm] + Pentadecanoylcarnitine [mitochondrion] ⇌ L-Carnitine [mitochondrion] + Pentadecanoylcarnitine [cytoplasm]. HMR 2624, encoded by SLC22A9 or SLC22A1 or SLC25A20 or SLC25A29 or SLC22A4.
- L-Carnitine + 7Z-Hexadecenoyl Coenzyme A ⇌ CoA + Trans-Hexadec-2-Enoyl Carnitine in the mitochondrion. Carnitine O-Acetyltransferase (EC 2.3.1.7), encoded by CRAT or CPT2.
- L-Carnitine [cytoplasm] + Heptadecanoylcarnitine [mitochondrion] ⇌ L-Carnitine [mitochondrion] + Heptadecanoylcarnitine [cytoplasm]. HMR 2644, encoded by SLC22A9 or SLC22A1 or SLC25A20 or SLC25A29 or SLC22A4.
- L-Carnitine [cytoplasm] + Heptadecenoylcarnitine(7) [mitochondrion] ⇌ L-Carnitine [mitochondrion] + Heptadecenoylcarnitine(7) [cytoplasm]. HMR 2649, encoded by SLC22A9 or SLC22A1 or SLC25A20 or SLC25A29 or SLC22A4.
- L-Carnitine + 10Z-Heptadecenoyl Coenzyme A ⇌ CoA + Heptadecenoylcarnitine(7) in the mitochondrion. Carnitine O-Acetyltransferase (EC 2.3.1.7), encoded by CRAT or CPT2.
- L-Carnitine [cytoplasm] + Heptadecenoylcarnitine(8) [mitochondrion] ⇌ L-Carnitine [mitochondrion] + Heptadecenoylcarnitine(8) [cytoplasm]. HMR 2652, encoded by SLC22A9 or SLC22A1 or SLC25A20 or SLC25A29 or SLC22A4.
- L-Carnitine + 9Z-Heptadecenoyl Coenzyme A ⇌ CoA + Heptadecenoylcarnitine(8) in the mitochondrion. Carnitine O-Acetyltransferase (EC 2.3.1.7), encoded by CRAT or CPT2.
- L-Carnitine [cytoplasm] + O-Octadecanoyl-R-Carnitine [mitochondrion] ⇌ L-Carnitine [mitochondrion] + O-Octadecanoyl-R-Carnitine [cytoplasm]. HMR_2655, encoded by SLC22A9 or SLC22A1 or SLC25A20 or SLC25A29 or SLC22A4.
- L-Carnitine + 13Z-Octadecenoyl Coenzyme A ⇌ CoA + L-Oleoylcarnitine in the mitochondrion. Carnitine O-Acetyltransferase (EC 2.3.1.7), encoded by CRAT or CPT2.
- L-Carnitine [cytoplasm] + Octadecenoylcarnitine(7) [mitochondrion] ⇌ L-Carnitine [mitochondrion] + Octadecenoylcarnitine(7) [cytoplasm]. HMR 2661, encoded by SLC22A9 or SLC22A1 or SLC25A20 or SLC25A29 or SLC22A4.
- CoA + Octadecenoylcarnitine(7) ⇌ L-Carnitine + 11Z-Octadecenoyl Coenzyme A in the mitochondrion. Carnitine O-Acetyltransferase (EC 2.3.1.7), encoded by CRAT or CPT2.
- L-Carnitine [mitochondrion] + Elaidic carnitine [cytoplasm] ⇌ L-Carnitine [cytoplasm] + Elaidic carnitine [mitochondrion]. HMR 2667, encoded by SLC22A9 or SLC22A1 or SLC25A20 or SLC25A29 or SLC22A4.
- L-Carnitine [cytoplasm] + Octadecenoylcarnitine(11) [mitochondrion] ⇌ L-Carnitine [mitochondrion] + Octadecenoylcarnitine(11) [cytoplasm]. HMR 2670, encoded by SLC22A9 or SLC22A1 or SLC25A20 or SLC25A29 or SLC22A4.
- L-Carnitine + 9E-Octadecenoic Acid ⇌ CoA + Elaidic carnitine in the mitochondrion. Carnitine O-Acetyltransferase (EC 2.3.1.7), encoded by CRAT or CPT2.
- L-Carnitine + 7Z-Octadecenoyl Coenzyme A ⇌ CoA + Octadecenoylcarnitine(11) in the mitochondrion. Carnitine O-Acetyltransferase (EC 2.3.1.7), encoded by CRAT or CPT2.
- L-Carnitine [mitochondrion] + 6Z,9Z-Octadecadienoylcarnitine [cytoplasm] ⇌ L-Carnitine [cytoplasm] + 6Z,9Z-Octadecadienoylcarnitine [mitochondrion]. HMR 2673, encoded by SLC22A9 or SLC22A1 or SLC25A20 or SLC25A29 or SLC22A4.
- L-Carnitine [cytoplasm] + Nonadecanoylcarnitine [mitochondrion] ⇌ L-Carnitine [mitochondrion] + Nonadecanoylcarnitine [cytoplasm]. HMR 2676, encoded by SLC22A9 or SLC22A1 or SLC25A20 or SLC25A29 or SLC22A4.
- CoA + Nonadecanoylcarnitine ⇌ L-Carnitine + Nonadecanoyl Coenzyme A in the mitochondrion. Carnitine O-Acetyltransferase (EC 2.3.1.7), encoded by CRAT or CPT2.
- L-Carnitine [cytoplasm] + Eicosanoylcarnitine [mitochondrion] ⇌ L-Carnitine [mitochondrion] + Eicosanoylcarnitine [cytoplasm]. HMR 2679, encoded by SLC22A9 or SLC22A1 or SLC25A20 or SLC25A29 or SLC22A4.
- L-Carnitine [cytoplasm] + Eicosenoylcarnitine(7) [mitochondrion] ⇌ L-Carnitine [mitochondrion] + Eicosenoylcarnitine(7) [cytoplasm]. HMR 2682, encoded by SLC22A9 or SLC22A1 or SLC25A20 or SLC25A29 or SLC22A4.
- L-Carnitine + 13Z-Eicosenoyl Coenzyme A ⇌ CoA + Eicosenoylcarnitine(7) in the mitochondrion. Carnitine O-Acetyltransferase (EC 2.3.1.7), encoded by CRAT or CPT2.
- L-Carnitine [cytoplasm] + Eicosenoylcarnitine(9) [mitochondrion] ⇌ L-Carnitine [mitochondrion] + Eicosenoylcarnitine(9) [cytoplasm]. HMR 2685, encoded by SLC22A9 or SLC22A1 or SLC25A20 or SLC25A29 or SLC22A4.
- L-Carnitine + 11Z-Eicosenoyl Coenzyme A ⇌ CoA + Eicosenoylcarnitine(9) in the mitochondrion. Carnitine O-Acetyltransferase (EC 2.3.1.7), encoded by CRAT or CPT2.
- L-Carnitine [cytoplasm] + Eicosenoylcarnitine(11) [mitochondrion] ⇌ L-Carnitine [mitochondrion] + Eicosenoylcarnitine(11) [cytoplasm]. HMR 2688, encoded by SLC22A9 or SLC22A1 or SLC25A20 or SLC25A29 or SLC22A4.
- L-Carnitine + 9Z-Eicosenoyl Coenzyme A ⇌ CoA + Eicosenoylcarnitine(11) in the mitochondrion. Carnitine O-Acetyltransferase (EC 2.3.1.7), encoded by CRAT or CPT2.
- L-Carnitine [mitochondrion] + 8Z,11Z-Eicosadienoylcarnitine [cytoplasm] ⇌ L-Carnitine [cytoplasm] + 8Z,11Z-Eicosadienoylcarnitine [mitochondrion]. HMR 2691, encoded by SLC22A9 or SLC22A1 or SLC25A20 or SLC25A29 or SLC22A4.
- L-Carnitine + 8Z,11Z-Eicosadienoyl Coenzyme A ⇌ CoA + 8Z,11Z-Eicosadienoylcarnitine in the mitochondrion. Carnitine O-Acetyltransferase (EC 2.3.1.7), encoded by CRAT or CPT2.
- L-Carnitine [mitochondrion] + 5Z,8Z,11Z-Eicosatrienoylcarnitine [cytoplasm] ⇌ L-Carnitine [cytoplasm] + 5Z,8Z,11Z-Eicosatrienoylcarnitine [mitochondrion]. HMR 2695, encoded by SLC22A9 or SLC22A1 or SLC25A20 or SLC25A29 or SLC22A4.
- L-Carnitine + 5Z,8Z,11Z-Eicosatrienoyl Coenzyme A ⇌ CoA + 5Z,8Z,11Z-Eicosatrienoylcarnitine in the mitochondrion. Carnitine O-Acetyltransferase (EC 2.3.1.7), encoded by CRAT or CPT2.
- L-Carnitine [cytoplasm] + Heneicosanoylcarnitine [mitochondrion] ⇌ L-Carnitine [mitochondrion] + Heneicosanoylcarnitine [cytoplasm]. HMR 2700, encoded by SLC22A9 or SLC22A1 or SLC25A20 or SLC25A29 or SLC22A4.
- CoA + Heneicosanoylcarnitine ⇌ L-Carnitine + Heneicosanoyl Coenzyme A in the mitochondrion. Carnitine O-Acetyltransferase (EC 2.3.1.7), encoded by CRAT or CPT2.
- L-Carnitine [cytoplasm] + Docosanoylcarnitine [mitochondrion] ⇌ L-Carnitine [mitochondrion] + Docosanoylcarnitine [cytoplasm]. HMR 2703, encoded by SLC22A9 or SLC22A1 or SLC25A20 or SLC25A29 or SLC22A4.
- CoA + Docosanoylcarnitine ⇌ L-Carnitine + Docosanoyl Coenzyme A in the mitochondrion. Carnitine O-Acetyltransferase (EC 2.3.1.7), encoded by CRAT or CPT2.
- L-Carnitine [cytoplasm] + Docosenoylcarnitine [mitochondrion] ⇌ L-Carnitine [mitochondrion] + Docosenoylcarnitine [cytoplasm]. HMR 2706, encoded by SLC22A9 or SLC22A1 or SLC25A20 or SLC25A29 or SLC22A4.
- L-Carnitine + Docosenoyl Coenzyme A ⇌ CoA + Docosenoylcarnitine in the mitochondrion. Carnitine O-Acetyltransferase (EC 2.3.1.7), encoded by CRAT or CPT2.
- L-Carnitine [cytoplasm] + Docosenoylcarnitine(11) [mitochondrion] ⇌ L-Carnitine [mitochondrion] + Docosenoylcarnitine(11) [cytoplasm]. HMR 2709, encoded by SLC22A9 or SLC22A1 or SLC25A20 or SLC25A29 or SLC22A4.
- L-Carnitine + 11Z-Docosenoyl Coenzyme A ⇌ CoA + Docosenoylcarnitine(11) in the mitochondrion. Carnitine O-Acetyltransferase (EC 2.3.1.7), encoded by CRAT or CPT2.
- L-Carnitine [cytoplasm] + Octadecatrienoylcarnitine [mitochondrion] ⇌ L-Carnitine [mitochondrion] + Octadecatrienoylcarnitine [cytoplasm]. HMR 2712, encoded by SLC22A9 or SLC22A1 or SLC25A20 or SLC25A29 or SLC22A4.
- CoA + Octadecatrienoylcarnitine ⇌ L-Carnitine + Alpha-Linolenoyl Coenzyme A in the mitochondrion. Carnitine O-Acetyltransferase (EC 2.3.1.7), encoded by CRAT or CPT2.
- L-Carnitine [mitochondrion] + 6Z,9Z,12Z,15Z-Octadecatetraenoylcarnitine [cytoplasm] ⇌ L-Carnitine [cytoplasm] + 6Z,9Z,12Z,15Z-Octadecatetraenoylcarnitine [mitochondrion]. HMR 2715, encoded by SLC22A9 or SLC22A1 or SLC25A20 or SLC25A29 or SLC22A4.
- L-Carnitine [mitochondrion] + 8Z,11Z,14Z,17Z-Eicosatetraenoylcarnitine [cytoplasm] ⇌ L-Carnitine [cytoplasm] + 8Z,11Z,14Z,17Z-Eicosatetraenoylcarnitine [mitochondrion]. HMR 2718, encoded by SLC22A9 or SLC22A1 or SLC25A20 or SLC25A29 or SLC22A4.
- L-Carnitine [mitochondrion] + 5Z,8Z,11Z,14Z,17Z-Eicosapentaenoylcarnitine [cytoplasm] ⇌ L-Carnitine [cytoplasm] + 5Z,8Z,11Z,14Z,17Z-Eicosapentaenoylcarnitine [mitochondrion]. HMR 2722, encoded by SLC22A9 or SLC22A1 or SLC25A20 or SLC25A29 or SLC22A4.
- L-Carnitine [mitochondrion] + 7Z,10Z,13Z,16Z,19Z-Docosapentaenoylcarnitine [cytoplasm] ⇌ L-Carnitine [cytoplasm] + 7Z,10Z,13Z,16Z,19Z-Docosapentaenoylcarnitine [mitochondrion]. HMR 2727, encoded by SLC22A9 or SLC22A1 or SLC25A20 or SLC25A29 or SLC22A4.
- L-Carnitine [cytoplasm] + Docosahexaenoylcarnitine [mitochondrion] ⇌ L-Carnitine [mitochondrion] + Docosahexaenoylcarnitine [cytoplasm]. HMR 2731, encoded by SLC22A9 or SLC22A1 or SLC25A20 or SLC25A29 or SLC22A4.
- L-Carnitine [mitochondrion] + 11Z,14Z,17Z-Eicosatrienoylcarnitine [cytoplasm] ⇌ L-Carnitine [cytoplasm] + 11Z,14Z,17Z-Eicosatrienoylcarnitine [mitochondrion]. HMR 2734, encoded by SLC22A9 or SLC22A1 or SLC25A20 or SLC25A29 or SLC22A4.
- L-Carnitine + 11Z,14Z,17Z-Eicosatrienoyl Coenzyme A ⇌ CoA + 11Z,14Z,17Z-Eicosatrienoylcarnitine in the mitochondrion. Carnitine O-Acetyltransferase (EC 2.3.1.7), encoded by CRAT or CPT2.
- L-Carnitine [mitochondrion] + 13Z,16Z,19Z-Docosatrienoylcarnitine [cytoplasm] ⇌ L-Carnitine [cytoplasm] + 13Z,16Z,19Z-Docosatrienoylcarnitine [mitochondrion]. HMR 2737, encoded by SLC22A9 or SLC22A1 or SLC25A20 or SLC25A29 or SLC22A4.
- L-Carnitine + 13Z,16Z,19Z-Docosatrienoyl Coenzyme A ⇌ CoA + 13Z,16Z,19Z-Docosatrienoylcarnitine in the mitochondrion. Carnitine O-Acetyltransferase (EC 2.3.1.7), encoded by CRAT or CPT2.
- L-Carnitine [mitochondrion] + 10Z,13Z,16Z,19Z-Docosatetraenoylcarnitine [cytoplasm] ⇌ L-Carnitine [cytoplasm] + 10Z,13Z,16Z,19Z-Docosatetraenoylcarnitine [mitochondrion]. HMR 2740, encoded by SLC22A9 or SLC22A1 or SLC25A20 or SLC25A29 or SLC22A4.
- L-Carnitine + 10Z,13Z,16Z,19Z-Docosatetraenoyl Coenzyme A ⇌ CoA + 10Z,13Z,16Z,19Z-Docosatetraenoylcarnitine in the mitochondrion. Carnitine O-Acetyltransferase (EC 2.3.1.7), encoded by CRAT or CPT2.
- L-Carnitine [cytoplasm] + Linoleyl Carnitine [mitochondrion] ⇌ L-Carnitine [mitochondrion] + Linoleyl Carnitine [cytoplasm]. HMR_2744, encoded by SLC22A9 or SLC22A1 or SLC25A20 or SLC25A29 or SLC22A4.
- L-Carnitine [cytoplasm] + 8Z,11Z,14Z-Eicosatrienoylcarnitine [mitochondrion] ⇌ L-Carnitine [mitochondrion] + 8Z,11Z,14Z-Eicosatrienoylcarnitine [cytoplasm]. HMR 2753, encoded by SLC22A9 or SLC22A1 or SLC25A20 or SLC25A29 or SLC22A4.
- L-Carnitine [cytoplasm] + Ocosatetraenoylcarnitine [mitochondrion] ⇌ Ocosatetraenoylcarnitine [cytoplasm] + L-Carnitine [mitochondrion]. HMR 2760, encoded by SLC22A9 or SLC22A1 or SLC25A20 or SLC25A29 or SLC22A4.
- L-Carnitine [mitochondrion] + 4Z,7Z,10Z,13Z,16Z-Docosapentaenoylcarnitine [cytoplasm] ⇌ L-Carnitine [cytoplasm] + 4Z,7Z,10Z,13Z,16Z-Docosapentaenoylcarnitine [mitochondrion]. HMR 2764, encoded by SLC22A9 or SLC22A1 or SLC25A20 or SLC25A29 or SLC22A4.
- L-Carnitine [cytoplasm] + 11Z,14Z-Eicosadienoylcarnitine [mitochondrion] ⇌ L-Carnitine [mitochondrion] + 11Z,14Z-Eicosadienoylcarnitine [cytoplasm]. HMR 2769, encoded by SLC22A9 or SLC22A1 or SLC25A20 or SLC25A29 or SLC22A4.
- L-Carnitine + (11Z,14Z)-Icosadienoyl Coenzyme A ⇌ CoA + 11Z,14Z-Eicosadienoylcarnitine in the mitochondrion. Carnitine O-Acetyltransferase (EC 2.3.1.7), encoded by CRAT or CPT2.
- L-Carnitine [mitochondrion] + 13Z,16Z-Docosadienoylcarnitine [cytoplasm] ⇌ L-Carnitine [cytoplasm] + 13Z,16Z-Docosadienoylcarnitine [mitochondrion]. HMR 2772, encoded by SLC22A9 or SLC22A1 or SLC25A20 or SLC25A29 or SLC22A4.
- L-Carnitine + 13Z,16Z-Docosadienoyl Coenzyme A ⇌ H+ + CoA + 13Z,16Z-Docosadienoylcarnitine in the mitochondrion. Carnitine O-Acetyltransferase (EC 2.3.1.7), encoded by CRAT or CPT2.
- L-Carnitine [mitochondrion] + 10Z,13Z,16Z-Docosatrienoylcarnitine [cytoplasm] ⇌ L-Carnitine [cytoplasm] + 10Z,13Z,16Z-Docosatrienoylcarnitine [mitochondrion]. HMR 2775, encoded by SLC22A9 or SLC22A1 or SLC25A20 or SLC25A29 or SLC22A4.
- L-Carnitine + 10Z,13Z,16Z-Docosatrienoyl Coenzyme A ⇌ CoA + 10Z,13Z,16Z-Docosatrienoylcarnitine in the mitochondrion. Carnitine O-Acetyltransferase (EC 2.3.1.7), encoded by CRAT or CPT2.
- 3-Methyl-2-Oxobutanoate [cytoplasm] ⇌ 3-Methyl-2-Oxobutanoate [mitochondrion]. HMR_3746, no gene assigned.
- Protoporphyrin [cytoplasm] ⇌ Protoporphyrin [mitochondrion]. HMR 4756, encoded by ABCB6.
- H+ [cytoplasm] + L-Glutamine [cytoplasm] → H+ [mitochondrion] + L-Glutamine [mitochondrion]. HMR_5101, no gene assigned. PMID 11004451, 2015813.
- Iron (Fe2+) [cytoplasm] → Iron (Fe2+) [mitochondrion]. HMR_5420, encoded by SLC25A37 or SLC25A28.
- H+ [cytoplasm] + Dihydrolipoamide [cytoplasm] ⇌ H+ [mitochondrion] + Dihydrolipoamide [mitochondrion]. HMR 6408, no gene assigned.
- H+ [cytoplasm] + Succinyl Coenzyme A [cytoplasm] ⇌ H+ [mitochondrion] + Succinyl Coenzyme A [mitochondrion]. HMR 7757, encoded by DBI.
- H+ [cytoplasm] + Choloyl Coenzyme A [cytoplasm] ⇌ H+ [mitochondrion] + Choloyl Coenzyme A [mitochondrion]. HMR 7758, encoded by DBI.
- Deoxycytidine [cytoplasm] ⇌ Deoxycytidine [mitochondrion]. HMR_8475, encoded by SLC29A1 or SLC29A2. PMID 12838422, 12006583, 14747464, 16595656, 17187757, 17279066, 7479738.
- (S)-Lactaldehyde [cytoplasm] ⇌ (S)-Lactaldehyde [mitochondrion]. HMR 8505, no gene assigned.
- (R)-S-Lactoylglutathionate [cytoplasm] ⇌ (R)-S-Lactoylglutathionate [mitochondrion]. HMR 8510, no gene assigned.
- Indol-3-Ylacetaldehyde [cytoplasm] ⇌ Indol-3-Ylacetaldehyde [mitochondrion]. HMR_8562, no gene assigned.
- 3-Hydroxypyruvate [cytoplasm] ⇌ 3-Hydroxypyruvate [mitochondrion]. HMR 8776, no gene assigned.
- Indole-3-Acetate [mitochondrion] ⇌ Indole-3-Acetate [cytoplasm]. HMR_9676, no gene assigned.
- L-1-Pyrroline-3-Hydroxy-5-Carboxylate [mitochondrion] ⇌ L-1-Pyrroline-3-Hydroxy-5-Carboxylate [cytoplasm]. HMR_9677, no gene assigned.
- Deoxycytidylic Acid [mitochondrion] ⇌ Deoxycytidylic Acid [cytoplasm]. DCMPtm, no gene assigned.
- 3-Sulfino-L-Alanine [mitochondrion] + L-Aspartate [cytoplasm] ⇌ 3-Sulfino-L-Alanine [cytoplasm] + L-Aspartate [mitochondrion]. Cysteinesulfinate-Aspartate Mitochondrial Shuttle, encoded by SLC25A13 or SLC25A12. PMID 14598172, 486467.
- H+ [cytoplasm] + L-Glutamate [cytoplasm] + L-Aspartate [mitochondrion] → H+ [mitochondrion] + L-Glutamate [mitochondrion] + L-Aspartate [cytoplasm]. Aspartate-Glutamate Mitochondrial Shuttle, encoded by SLC25A12 or SLC25A13. PMID 14598172.
- H+ [cytoplasm] + L-Glutamate [cytoplasm] ⇌ H+ [mitochondrion] + L-Glutamate [mitochondrion]. L-Glutamate Reversible Transport via Proton Symport, Mitochondrial, encoded by SLC25A18 or SLC25A12 or SLC25A22 or SLC25A13. PMID 14598172.
- L-Glutamate [mitochondrion] + L-Proline [cytoplasm] ⇌ L-Glutamate [cytoplasm] + L-Proline [mitochondrion]. Facilitated Diffusion, no gene assigned. PMID 11004451, 8898903.
- H+ [cytoplasm] + L-Glutamate [cytoplasm] + 3-Sulfino-L-Alanine [mitochondrion] → H+ [mitochondrion] + L-Glutamate [mitochondrion] + 3-Sulfino-L-Alanine [cytoplasm]. HMR 3864, encoded by SLC25A13 or SLC25A12.
- H+ [cytoplasm] + 2-Oxobutanoate [cytoplasm] → H+ [mitochondrion] + 2-Oxobutanoate [mitochondrion]. Tcdb:2.A.1.13.5 Tcdb:2.A.1.13.1, encoded by SLC16A7 or SLC16A1. PMID 12107270, 12739169, 12829793, 17245649, 18375207, 8476015, 8557697, 9786900.
- H+ [cytoplasm] + 2-Oxobutanoate [mitochondrion] → H+ [mitochondrion] + 2-Oxobutanoate [cytoplasm]. Tcdb:2.A.1.13.5 Tcdb:2.A.1.13.1, encoded by SLC16A7 or SLC16A1. PMID 17603022, 6240978, 7876265.
- Orthophosphate [mitochondrion] + Glycerol 3-Phosphate [cytoplasm] → Orthophosphate [cytoplasm] + Glycerol 3-Phosphate [mitochondrion]. Major Facilitator (Mfs) Tcdb:2.A.1.4.7, encoded by SLC37A1. PMID 12811562.
- Glycerol 3-Phosphate [mitochondrion] ⇌ Glycerol 3-Phosphate [cytoplasm]. Glycerol-3-Phopshate Transport, Cytoplasm, no gene assigned. added during gap filling. No evidence found for such a reaction.